A KEGG organism pathway
Organism: Bacillus sp. FCW2 (Prokaryotes > Bacteria > Bacilli > Bacillus)
Projected from a reference pathway through KEGG orthologs, so not all of it need apply to this organism.
Only part of this genome's gene assignments is listed here.

Genes:
* htpG (K3G25_11015): molecular chaperone HtpG [K04079]
* K3G25_08700: spore gernimation protein GerT [K13993]

This pathway is Protein processing in endoplasmic reticulum - Bacillus sp. FCW2.
KEGG pathway bafc04141
Class: Genetic Information Processing > Folding, sorting and degradation
